# Cardiolipin Biosynthesis CL(18:3(9Z,12Z,15Z)/18:3(9Z,12Z,15Z)/20:0/20:5(5Z,8Z,11Z,14Z,17Z)) (SMP0086523, PW087542)

Organism: Caenorhabditis elegans
Category: Metabolic

## Summary
Cardiolipin (CL) is an important component of the inner mitochondrial membrane where it constitutes about 20% of the total lipid composition. It is essential for the optimal function of numerous enzymes that are involved in mitochondrial energy metabolism (Wikipedia). Cardiolipin biosynthesis occurs mainly in the mitochondria, but there also exists an alternative synthesis route for CDP-diacylglycerol that takes place in the endoplasmic reticulum. This second route may supplement this pathway. All membrane-localized enzymes are coloured dark green in the image. First, dihydroxyacetone phosphate (or glycerone phosphate) from glycolysis is used by the cytosolic enzyme glycerol-3-phosphate dehydrogenase [NAD(+)] to synthesize sn-glycerol 3-phosphate. Second, the mitochondrial outer membrane enzyme glycerol-3-phosphate acyltransferase esterifies an acyl-group to the sn-1 position of sn-glycerol 3-phosphate to form 1-acyl-sn-glycerol 3-phosphate (lysophosphatidic acid or LPA). Third, the enzyme 1-acyl-sn-glycerol-3-phosphate acyltransferase converts LPA into phosphatidic acid (PA or 1,2-diacyl-sn-glycerol 3-phosphate) by esterifying an acyl-group to the sn-2 position of the glycerol backbone. PA is then transferred to the inner mitochondrial membrane to continue cardiolipin synthesis. Fourth, magnesium-dependent phosphatidate cytidylyltransferase catalyzes the conversion of PA into CDP-diacylglycerol. Fifth, CDP-diacylglycerol--glycerol-3-phosphate 3-phosphatidyltransferase synthesizes phosphatidylglycerophosphate (PGP). Sixth, phosphatidylglycerophosphatase and protein-tyrosine phosphatase dephosphorylates PGP to form phosphatidylglycerol (PG). Last, cardiolipin synthase catalyzes the synthesis of cardiolipin by transferring a phosphatidyl group from a second CDP-diacylglycerol to PG.

## Steps
1. NADH + Dihydroxyacetone phosphate + Hydrogen Ion => NAD + Glycerol 3-phosphate; catalyst: Glycerol-3-phosphate dehydrogenase [NAD(+)], cytoplasmic (gpdh-2)
2. alpha-Linolenoyl-CoA + Glycerol 3-phosphate => Coenzyme A + LPA(18:3(9Z,12Z,15Z)/0:0); catalyst: Probable glycerol-3-phosphate acyltransferase, mitochondrial (acl-6)
3. alpha-Linolenoyl-CoA + LPA(18:3(9Z,12Z,15Z)/0:0) => Coenzyme A + PA(18:3(9Z,12Z,15Z)/18:3(9Z,12Z,15Z)); catalyst: Putative 1-acyl-sn-glycerol-3-phosphate acyltransferase acl-1 (acl-1)
4. Transport: PA(18:3(9Z,12Z,15Z)/18:3(9Z,12Z,15Z)) [Mitochondrial Outer Membrane] => PA(18:3(9Z,12Z,15Z)/18:3(9Z,12Z,15Z)) [Mitochondrial Inner Membrane]
5. Cytidine triphosphate + PA(18:3(9Z,12Z,15Z)/18:3(9Z,12Z,15Z)) => CDP-DG(18:3(9Z,12Z,15Z)/18:3(9Z,12Z,15Z)) + Pyrophosphate; catalyst: Phosphatidate cytidylyltransferase (cdgs-1); EC 2.7.7.41
6. CDP-DG(18:3(9Z,12Z,15Z)/18:3(9Z,12Z,15Z)) + Glycerol 3-phosphate => Cytidine monophosphate + PGP(18:3(9Z,12Z,15Z)/18:3(9Z,12Z,15Z)); catalyst: CDP-diacylglycerol--glycerol-3-phosphate 3-phosphatidyltransferase (pgs-1); EC 2.7.8.5
7. Water + PGP(18:3(9Z,12Z,15Z)/18:3(9Z,12Z,15Z)) => PG(18:3(9Z,12Z,15Z)/18:3(9Z,12Z,15Z)) + Phosphate; catalyst: Uncharacterized protein (F13D11.3)
8. CDP-DG(20:0/20:5(5Z,8Z,11Z,14Z,17Z)) + PG(18:3(9Z,12Z,15Z)/18:3(9Z,12Z,15Z)) => Cytidine monophosphate + CL(18:3(9Z,12Z,15Z)/18:3(9Z,12Z,15Z)/20:0/20:5(5Z,8Z,11Z,14Z,17Z)); catalyst: Probable cardiolipin synthase (CMP-forming) (crls-1)

## Linked pathways
Glycolysis via Dihydroxyacetone phosphate

## Proteins
Probable glycerol-3-phosphate dehydrogenase 2 (gpdh-2, P34517); Probable cardiolipin synthase (CMP-forming) (crls-1, O01916); Uncharacterized protein (F13D11.3, Q19388); CDP-diacylglycerol--glycerol-3-phosphate 3-phosphatidyltransferase (pgs-1, Q9BL79); Phosphatidate cytidylyltransferase (cdgs-1, P53439); Putative 1-acyl-sn-glycerol-3-phosphate acyltransferase acl-1 (acl-1, Q93841); Probable glycerol-3-phosphate acyltransferase, mitochondrial (acl-6, Q22949)

## Metabolites
CDP-DG(18:3(9Z,12Z,15Z)/18:3(9Z,12Z,15Z)); CDP-DG(20:0/20:5(5Z,8Z,11Z,14Z,17Z)); CL(18:3(9Z,12Z,15Z)/18:3(9Z,12Z,15Z)/20:0/20:5(5Z,8Z,11Z,14Z,17Z)); Coenzyme A; Cytidine monophosphate; Cytidine triphosphate; Dihydroxyacetone phosphate; Glycerol 3-phosphate; Hydrogen Ion; LPA(18:3(9Z,12Z,15Z)/0:0); NAD; NADH; PA(18:3(9Z,12Z,15Z)/18:3(9Z,12Z,15Z)); PG(18:3(9Z,12Z,15Z)/18:3(9Z,12Z,15Z)); PGP(18:3(9Z,12Z,15Z)/18:3(9Z,12Z,15Z)); Phosphate; Pyrophosphate; Water; alpha-Linolenoyl-CoA